Model Exported from COBRA Toolbox (emilpaulitz/PCM): MetaCyc:L-tryptophan biosynthesis
Organism: an organism or community that the file does not name
6 reactions and 19 genes.

reaction | equation | compartment | EC | gene rule | PMID
Chorismate pyruvate-lyase (amino-accepting) | Glutamine + Chorismate -> Pyruvate + Glutamate + H+, proton + Anthranilate | chloroplast | 4.1.3.27 | (At1g24807 and At2g29690 and At3g55870 and lcl_NC_039366.1_prot_XP_026417086.1_4496) or (At1g24909 and At2g29690 and At3g55870 and lcl_NC_039366.1_prot_XP_026417086.1_4496) or (At1g25220 and At2g29690 and At3g55870 and lcl_NC_039366.1_prot_XP_026417086.1_4496) or (At1g24807 and At2g29690 and At5g05730 and lcl_NC_039366.1_prot_XP_026417086.1_4496) or (At1g24909 and At2g29690 and At5g05730 and lcl_NC_039366.1_prot_XP_026417086.1_4496) or (At1g25220 and At2g29690 and At5g05730 and lcl_NC_039366.1_prot_XP_026417086.1_4496) | -
(1S,2R)-1-C-(indol-3-yl)glycerol 3-phosphate D-glyceraldehyde-3-phosphate-lyase | Indoleglycerol phosphate <-> 2 H+, proton + Glyceraldehyde 3-phosphate + Indole | chloroplast | 4.2.1.20, 4.1.2.8 | ((lcl_NC_039359.1_prot_XP_026449879.1_6151 or lcl_NC_039359.1_prot_XP_026449880.1_6152 or lcl_NC_039367.1_prot_XP_026422690.1_2860 or lcl_NC_039367.1_prot_XP_026422691.1_2861) and (lcl_NC_039359.1_prot_XP_026448332.1_3751 or lcl_NC_039367.1_prot_XP_026422374.1_1414)) or ((lcl_NC_039359.1_prot_XP_026449879.1_6151 or lcl_NC_039359.1_prot_XP_026449880.1_6152 or lcl_NC_039367.1_prot_XP_026422690.1_2860 or lcl_NC_039367.1_prot_XP_026422691.1_2861) and (lcl_NC_039359.1_prot_XP_026448332.1_3751 or lcl_NC_039367.1_prot_XP_026422374.1_1414)) | -
N-(5-Phospho-beta-D-ribosyl)anthranilate ketol-isomerase | 3 H+, proton + N-(5-Phospho-D-ribosyl)anthranilate -> 1-(2-Carboxyphenylamino)-1-deoxy-D-ribulose 5-phosphate | chloroplast | 5.3.1.24 | LOC113310324 or LOC113336154 | -
1-(2-Carboxyphenylamino)-1-deoxy-D-ribulose-5-phosphate carboxy-lyase(cyclizing) | 1-(2-Carboxyphenylamino)-1-deoxy-D-ribulose 5-phosphate -> H2O, water + CO2, carbon dioxide + Indoleglycerol phosphate | chloroplast | 4.1.1.48 | LOC113288220 or LOC113301889 | -
L-serine hydro-lyase (adding indole; L-tryptophan-forming) | Serine + Indole -> H2O, water + L-Tryptophan | chloroplast | 4.2.1.20 | ((lcl_NC_039359.1_prot_XP_026449879.1_6151 or lcl_NC_039359.1_prot_XP_026449880.1_6152 or lcl_NC_039367.1_prot_XP_026422690.1_2860 or lcl_NC_039367.1_prot_XP_026422691.1_2861) and (lcl_NC_039359.1_prot_XP_026448332.1_3751 or lcl_NC_039367.1_prot_XP_026422374.1_1414)) or ((lcl_NC_039359.1_prot_XP_026449879.1_6151 or lcl_NC_039359.1_prot_XP_026449880.1_6152 or lcl_NC_039367.1_prot_XP_026422690.1_2860 or lcl_NC_039367.1_prot_XP_026422691.1_2861) and (lcl_NC_039359.1_prot_XP_026448332.1_3751 or lcl_NC_039367.1_prot_XP_026422374.1_1414)) | -
N-(5-Phospho-D-ribosyl)anthranilate:pyrophosphate phosphoribosyl-transferase | Diphosphate, Pyrophosphate + N-(5-Phospho-D-ribosyl)anthranilate <-> Anthranilate + 5-Phosphoribosyl 1-pyrophosphate | chloroplast | 2.4.2.18 | LOC113276479 or LOC113282448 | -

Genes: lcl_NC_039359.1_prot_XP_026449879.1_6151, lcl_NC_039359.1_prot_XP_026449880.1_6152, lcl_NC_039367.1_prot_XP_026422690.1_2860, lcl_NC_039367.1_prot_XP_026422691.1_2861, lcl_NC_039359.1_prot_XP_026448332.1_3751, lcl_NC_039367.1_prot_XP_026422374.1_1414, At1g24807, At2g29690, At3g55870, lcl_NC_039366.1_prot_XP_026417086.1_4496, At1g24909, At1g25220, At5g05730, LOC113276479, LOC113282448, LOC113288220, LOC113301889, LOC113310324, LOC113336154